Lysine Degradation (SMP0384088)

Organism: Escherichia coli O26:H11 str. 11368
Category: Metabolite Pathway / Metabolic
Propagated by homology from SMP0000795

Description:
Lysine is an essential amino acid used in protein synthesis. Lysine can be transported into the cell by probable cadaverine (also known as lysine antiporter). Once inside the cell, lysine is decarboxylated by lysine decarboxylase to cadaverine. Cadaverine can then exit the cell via the same type of transporter as lysine (probable cadaverine). Alternatively, lysine can be produced during lysine biosynthesis (from aspartic acid) inside the cell and used in the same pathway.

References:
PMID 9226257, PMID 9339543, PMID 9278503, PMID 1556085, PMID 7610040, PMID 1370290